Biosynthesis of siderophore group nonribosomal peptides in Desulfitobacterium hafniense (strain Y51)
Subsystem of Path2Models BMID000000140969, a genome-scale metabolic model of Desulfitobacterium hafniense (strain Y51). It holds 2 reactions and 3 genes.
The model assigns no subsystems; reactions are grouped by the KEGG pathway of their KEGG reaction, so a group may be only a fragment of its pathway. Arrows are two-way because the pipeline did not curate directions.

reaction | equation | compartment | EC | gene rule | PMID
MNXR3070_i: chorismate hydroxymutase | chorismate(2-) <-> isochorismate(2-) | intracellular | 5.4.4.2, 5.4.99.6 | DSY0517 or DSY2818 or MetaCyc_GHT5_541_MONOMER | -
MNXR9228_i: isochorismate pyruvate-lyase (salicylate-forming) | pyruvate + salicylate <-> isochorismate(2-) | intracellular | 4.2.99.21 | DSY2818 | -